iMF217_v2 (mfondi/CDKL5_recombinant_production): beta-Alanine metabolism
Organism: an organism or community that the file does not name
4 reactions and 3 genes.
The model file names no subsystems; reactions are grouped by the subsystem or pathway that their identifiers have in BiGG, VMH, KEGG or MetaCyc, so a group may be only a fragment of its pathway.

reaction | equation | compartment | EC | gene rule | PMID
3-Oxopropanoate:NAD+ oxidoreductase (decarboxylating, | NAD + CoA + 3-Oxopropanoate <=> NADH + CO2 + Acetyl-CoA | cytosol | 1.2.1.18, 1.2.1.27 | PSHA_RS07165 | -
3-Oxopropanoate:NADP+ oxidoreductase (decarboxylating, | NADP + CoA + 3-Oxopropanoate <=> NADPH + CO2 + Acetyl-CoA | cytosol | 1.2.1.18 | PSHA_RS07165 | -
L-Aspartate 1-carboxy-lyase | L-Aspartate + H+ <=> CO2 + beta-Alanine | cytosol | 4.1.1.11, 4.1.1.15 | GapFill | -
(R)-Pantoate:beta-alanine ligase (AMP-forming) | ATP + beta-Alanine + Pantoate => PPi + AMP + PAN | cytosol | 6.3.2.1 | PSHA_RS02950 | -